Microcystis_SEED_model (TZhang-ui/cyanobacteria-thermal-boundaries): Valine, leucine and isoleucine biosynthesis
Organism: an organism or community that the file does not name
7 reactions and 6 genes.
The model file names no subsystems; reactions are grouped by the subsystem or pathway that their identifiers have in BiGG, VMH, KEGG or MetaCyc, so a group may be only a fragment of its pathway.

1. acetyl CoA 3 methyl 2 oxobutanoate C acetyltransferase thioester hydrolysing carboxymethyl forming, EC 2.3.3.13, 4.1.3.12
   H2O + Acetyl-CoA + 3-Methyl-2-oxobutanoate -> CoA + H+ + 2-Isopropylmalate  (cytosol_0)
   Genes: O53_2940

2. 2-Isopropylmalate hydro-lyase, EC 4.2.1.33
   2-Isopropylmalate <-> H2O + 2-Isopropylmaleate  (cytosol_0)
   Genes: (O53_3886 or O53_2571) or O53_4308 or (O53_4308 and (O53_3886 or O53_2571))

3. 3-Isopropylmalate hydro-lyase, EC 4.2.1.33
   3-Isopropylmalate <-> H2O + 2-Isopropylmaleate  (cytosol_0)
   Genes: (O53_3886 or O53_2571) or O53_4308 or ((O53_2571 or O53_3886) and O53_4308)

4. 3-Isopropylmalate:NAD+ oxidoreductase, EC 1.1.1.85
   NAD + 3-Isopropylmalate <-> NADH + H+ + 2-isopropyl-3-oxosuccinate  (cytosol_0)
   Genes: O53_713 or O53_713

5. 2-Oxo-4-methyl-3-carboxypentanoate decarboxylation
   H+ + 2-isopropyl-3-oxosuccinate -> CO2 + 4MOP  (cytosol_0)
   Genes: O53_713

6. 2 3 Dihydroxy 3 methylpentanoate hydro lyase, EC 4.2.1.9
   2,3-Dihydroxy-3-methylvalerate -> H2O + 3MOP  (cytosol_0)
   Genes: O53_1649

7. 2R 3S 3 methylmalate NAD plus oxidoreductase, EC 1.1.1.85
   NADH + CO2 + 2-Oxobutyrate <-> NAD + D-erythro-3-Methylmalate  (cytosol_0)
   Genes: O53_713

Genes: O53_2940, O53_3886, O53_2571, O53_4308, O53_713, O53_1649